One subsystem of BovataMiyake (maureencarey/paradigm), a genome-scale metabolic model of an organism or community that the file does not name: 5 reactions and 12 genes.
The model file names no subsystems; reactions are grouped by the subsystem or pathway that their identifiers have in BiGG, VMH, KEGG or MetaCyc, so a group may be only a fragment of its pathway.

- Cys Gly + H2O → L-Cysteine + Glycine in the cytoplasm. Alanyl aminopeptidase (cys-gly) (EC 3.4.11.2, 3.4.13.-, 3.4.11.1, 3.4.13.18, 3.4.11.23), encoded by BOVATA_011190-t37_1-p1 or BOVATA_028550-t37_1-p1 or BOVATA_029660-t37_1-p1. Rhea 28784, 28786; KEGG R00899; MetaNetX MNXR95828.
- ATP + GTP + H2O + Sulfate → Adenosine 5'-phosphosulfate + GDP + Phosphate + Diphosphate in the cytoplasm. Sulfate adenyltransferase (EC 2.7.7.4), encoded by BOVATA_010500-t37_1-p1 or BOVATA_017780-t37_1-p1 or BOVATA_017800-t37_1-p1 or BOVATA_023320-t37_1-p1 or BOVATA_031190-t37_1-p1 or BOVATA_034340-t37_1-p1. MetaNetX MNXR104241.
- Adenosine 5'-phosphosulfate + ATP → ADP + H+ + 3'-Phosphoadenylyl sulfate in the cytoplasm. Adenylyl-sulfate kinase (EC 2.7.1.25), encoded by BOVATA_017780-t37_1-p1. Rhea 24155, 24154; KEGG R00509; MetaNetX MNXR95159.
- 3'-Phosphoadenylyl sulfate + Reduced thioredoxin → 2 H+ + Adenosine 3',5'-bisphosphate + Sulfite + Oxidized thioredoxin in the cytoplasm. Phosphoadenylyl-sulfate reductase (thioredoxin) (EC 1.8.4.8), encoded by BOVATA_019740-t37_1-p1 or BOVATA_030490-t37_1-p1. KEGG R02021; MetaNetX MNXR102376.
- 5 H+ + 3 Nicotinamide adenine dinucleotide phosphate - reduced + Sulfite → 3 H2O + Hydrogen sulfide + 3 Nicotinamide adenine dinucleotide phosphate in the cytoplasm. Sulfite reductase (NADPH2) (EC 1.8.1.2), encoded by BOVATA_028120-t37_1-p1. Rhea 13801, 13802; KEGG R00858; MetaNetX MNXR104650.

Genes: BOVATA_011190-t37_1-p1, BOVATA_028550-t37_1-p1, BOVATA_029660-t37_1-p1, BOVATA_010500-t37_1-p1, BOVATA_017780-t37_1-p1, BOVATA_017800-t37_1-p1, BOVATA_023320-t37_1-p1, BOVATA_031190-t37_1-p1, BOVATA_034340-t37_1-p1, BOVATA_019740-t37_1-p1, BOVATA_030490-t37_1-p1, BOVATA_028120-t37_1-p1

Subsystem: Cysteine Metabolism